beta-Alanine metabolism in Sorangium cellulosum (strain So ce56)
Subsystem of Path2Models BMID000000140985, a genome-scale metabolic model of Sorangium cellulosum (strain So ce56). It holds 12 reactions and 16 genes.
The model assigns no subsystems; reactions are grouped by the KEGG pathway of their KEGG reaction, so a group may be only a fragment of its pathway. Arrows are two-way because the pipeline did not curate directions.

1. 5,6-Dihydrouracil amidohydrolase, EC 3.5.2.2
   H2O + 5,6-dihydrouracil <-> H(+) + N-carbamoyl-beta-alaninate  (intracellular)
   Genes: sce6399
   KEGG R02269

2. 4-aminobutanal:NAD+ 1-oxidoreductase, EC 1.2.1.-, 1.2.1.19, 1.2.1.3
   H2O + 4-ammoniobutanal + NAD(+) <-> 2 H(+) + NADH(2-) + 4-aminobutanoate  (intracellular)
   Genes: sce2550 or sce5007 or sce9189
   KEGG R02549

3. 3-Oxopropanoate:NAD+ oxidoreductase (decarboxylating, CoA-acetylating), EC 1.2.1.-, 1.2.1.18, 1.2.1.27
   CoA + 3-oxopropanoate + NAD(+) <-> NADH(2-) + CO(2) + acetyl-CoA(4-)  (intracellular)
   Genes: sce6401
   KEGG R00705

4. 3-Oxopropanoate:NADP+ oxidoreductase (decarboxylating, CoA-acetylating), EC 1.2.1.-, 1.2.1.18
   CO(2) + acetyl-CoA(4-) + NADPH <-> CoA + 3-oxopropanoate + NADP(+)  (intracellular)
   Genes: sce6401
   KEGG R00706

5. beta-alanine:2-oxoglutarate aminotransferase, EC 2.6.1.19, 2.6.1.55
   3-oxopropanoate + L-glutamate <-> beta-alanine zwitterion + 2-oxoglutarate  (intracellular)
   Genes: sce6419 or sce8625 or sce9194
   KEGG R00908

6. (R)-Pantoate:beta-alanine ligase (AMP-forming), EC 6.3.2.1
   H(+) + diphosphate(3-) + AMP + (R)-pantothenate <-> beta-alanine zwitterion + ATP + (R)-pantoate  (intracellular)
   Genes: sce0835
   KEGG R02473

7. L-aspartate 1-carboxy-lyase (beta-alanine-forming), EC 4.1.1.11, 4.1.1.15
   H(+) + L-aspartate(1-) <-> CO(2) + beta-alanine zwitterion  (intracellular)
   Genes: sce0938
   KEGG R00489

8. 3-aminopropanal:NAD+ oxidoreductase, EC 1.2.1.-, 1.2.1.19, 1.2.1.3, 1.2.1.5, 1.2.1.8
   H2O + 3-ammoniopropanal + NAD(+) <-> 2 H(+) + NADH(2-) + beta-alanine zwitterion  (intracellular)
   Genes: sce2550 or sce5007 or sce9189
   KEGG R00904

9. L-Alanine:3-oxopropanoate aminotransferase, EC 2.6.1.18
   3-oxopropanoate + L-alanine zwitterion <-> beta-alanine zwitterion + pyruvate  (intracellular)
   Genes: sce6419 or sce8625 or sce9194
   KEGG R00907

10. S-adenosylmethioninamine:spermidine 3-aminopropyltransferase, EC 2.5.1.16, 2.5.1.22
   H(+) + 5'-S-methyl-5'-thioadenosine + spermine(4+) <-> spermidine(3+) + S-adenosylmethioninaminium  (intracellular)
   Genes: sce2786 or sce5848
   KEGG R02869

11. Propanoyl-CoA:(acceptor) 2,3-oxidoreductase, EC 1.3.8.7, 1.3.99.3
   H(+) + propionyl-CoA(4-) + FAD <-> H(+) + FADH2 + acryloyl-CoA(4-)  (intracellular)
   Genes: sce1997 or sce2853 or sce8921
   KEGG R00924

12. 3-Hydroxypropionyl-CoA hydro-lyase, EC 4.2.1.116, 4.2.1.17
   H2O + acryloyl-CoA(4-) <-> 3-hydroxypropanoyl-CoA(4-)  (intracellular)
   Genes: sce0048
   KEGG R03045

Genes: sce6399, sce2550, sce5007, sce9189, sce2786, sce5848, sce1997, sce2853, sce8921, sce0048, sce6401, sce6419, sce8625, sce9194, sce0835, sce0938